Cardiolipin Biosynthesis CL(i-13:0/a-25:0/i-24:0/i-16:0) (SMP0056877, PW057798)

Organism: Homo sapiens
Category: Metabolite Pathway / Disease

Summary:
Cardiolipin (CL) is an important component of the inner mitochondrial membrane where it constitutes about 20% of the total lipid composition. It is essential for the optimal function of numerous enzymes that are involved in mitochondrial energy metabolism. (Wikipedia) Cardiolipin biosynthesis occurs mainly in the mitochondria, but there also exists an alternative synthesis route for CDP-diacylglycerol that takes place in the endoplasmic reticulum. This second route may supplement this pathway. All membrane-localized enzymes are coloured dark green in the image. First, dihydroxyacetone phosphate (or glycerone phosphate) from glycolysis is used by the cytosolic enzyme glycerol-3-phosphate dehydrogenase [NAD(+)] to synthesize sn-glycerol 3-phosphate. Second, the mitochondrial outer membrane enzyme glycerol-3-phosphate acyltransferase esterifies an acyl-group to the sn-1 position of sn-glycerol 3-phosphate to form 1-acyl-sn-glycerol 3-phosphate (lysophosphatidic acid or LPA). Third, the enzyme 1-acyl-sn-glycerol-3-phosphate acyltransferase converts LPA into phosphatidic acid (PA or 1,2-diacyl-sn-glycerol 3-phosphate) by esterifying an acyl-group to the sn-2 position of the glycerol backbone. PA is then transferred to the inner mitochondrial membrane to continue cardiolipin synthesis. Fourth, magnesium-dependent phosphatidate cytidylyltransferase catalyzes the conversion of PA into CDP-diacylglycerol. Fifth, CDP-diacylglycerol--glycerol-3-phosphate 3-phosphatidyltransferase synthesizes phosphatidylglycerophosphate (PGP). Sixth, phosphatidylglycerophosphatase and protein-tyrosine phosphatase dephosphorylates PGP to form phosphatidylglycerol (PG). Last, cardiolipin synthase catalyzes the synthesis of cardiolipin by transferring a phosphatidyl group from a second CDP-diacylglycerol to PG. It requires a divalent metal cation cofactor. Newly synthesized cardiolipins undergo remodeling, a process carried out by the enzyme tafazzin. A mutated tafazzin gene disrupts this post-synthetic remodeling and causes Barth syndrome (BTHS), an X-linked human disease (PMID: 16973164). BTHS patients seem to lack acyl specificity and consequently, many potential cardiolipin species can exist (PMID: 16226238).

Reactions and transport:
1. NADH + Dihydroxyacetone phosphate + Hydrogen Ion => NAD + Glycerol 3-phosphate; catalyst: Glycerol-3-phosphate dehydrogenase [NAD(+)], cytoplasmic (GPD1)
2. Isotridecanoyl-CoA + Glycerol 3-phosphate => Coenzyme A + LPA(i-13:0/0:0); catalyst: Glycerol-3-phosphate acyltransferase 1, mitochondrial (GPAM)
3. LPA(i-13:0/0:0) + Anteisopentacosanoyl-CoA => Coenzyme A + PA(i-13:0/a-25:0); catalyst: 1-acyl-sn-glycerol-3-phosphate acyltransferase epsilon (AGPAT5)
4. Cytidine triphosphate + PA(i-13:0/a-25:0) => CDP-DG(i-13:0/a-25:0) + Pyrophosphate; catalyst: Phosphatidate cytidylyltransferase 2 (CDS2); EC 2.7.7.41
5. CDP-DG(i-13:0/a-25:0) + Glycerol 3-phosphate => Cytidine monophosphate + PGP(i-13:0/a-25:0); catalyst: CDP-diacylglycerol--glycerol-3-phosphate 3-phosphatidyltransferase, mitochondrial (PGS1); EC 2.7.8.5
6. Water + PGP(i-13:0/a-25:0) => PG(i-13:0/a-25:0) + Phosphate; catalyst: Phosphatidylglycerophosphatase and protein-tyrosine phosphatase 1 (PTPMT1)
7. PG(i-13:0/a-25:0) + CDP-DG(i-24:0/i-16:0) => Cytidine monophosphate + CL(i-13:0/a-25:0/i-24:0/i-16:0); catalyst: Cardiolipin synthase (CRLS1)

Linked pathways:
Glycolysis via Dihydroxyacetone phosphate

Proteins:
Phosphatidate cytidylyltransferase 2 (CDS2, O95674); Cardiolipin synthase (CRLS1, Q9UJA2); CDP-diacylglycerol--glycerol-3-phosphate 3-phosphatidyltransferase, mitochondrial (PGS1, Q32NB8); Glycerol-3-phosphate acyltransferase 1, mitochondrial (GPAM, Q9HCL2); Glycerol-3-phosphate dehydrogenase [NAD(+)], cytoplasmic (GPD1, P21695); Phosphatidylglycerophosphatase and protein-tyrosine phosphatase 1 (PTPMT1, Q8WUK0); 1-acyl-sn-glycerol-3-phosphate acyltransferase epsilon (AGPAT5, Q9NUQ2)

Metabolites:
Anteisopentacosanoyl-CoA; CDP-DG(i-13:0/a-25:0); CDP-DG(i-24:0/i-16:0); CL(i-13:0/a-25:0/i-24:0/i-16:0); Coenzyme A; Cytidine monophosphate; Cytidine triphosphate; Dihydroxyacetone phosphate; Glycerol 3-phosphate; Hydrogen Ion; Isotridecanoyl-CoA; LPA(i-13:0/0:0); NAD; NADH; PA(i-13:0/a-25:0); PG(i-13:0/a-25:0); PGP(i-13:0/a-25:0); Phosphate; Pyrophosphate; Water

References:
PMID 16678169, PMID 21173190, PMID 22409430, PMID 18238778, PMID 16460752, PMID 24549054, PMID 7772607, PMID 14702039, PMID 17974005